Arginine and Proline Metabolism in an organism or community that the file does not name
Subsystem of iSMUL-20150520-smul33 (euba/BacArena), a genome-scale metabolic model of an organism or community that the file does not name. It holds 9 reactions and 10 genes.

1. Glutathionylspermidine synthase EC-6.3.1.8 (GSPMDS), EC 6.3.1.9
   spermidine + ATP + glutathione → ADP + H+ + glutathionylspermidine + phosphate  (cytosol)
   Genes: SMUL_0144

2. Argininosuccinate synthase EC-6.3.4.5 (ARGSS)
   L-aspartate + L-citrulline + ATP → AMP + L-arginino-succinate + diphosphate + H+  (cytosol)
   Genes: SMUL_1501

3. argininosuccinate lyase EC-4.3.2.1 (ARGSL)
   L-arginino-succinate → fumarate + L-arginine  (cytosol)
   Genes: SMUL_0792

4. Arginine decarboxylase EC-4.1.1.19 (ARGDC)
   H+ + L-arginine → CO2 + agmatine  (cytosol)
   Genes: SMUL_1656

5. Carbamoyl-phosphate synthase (glutamine-hydrolysing) EC-6.3.5.5 (CBPS)
   2 ATP + H2O + bicarbonate + L-glutamine → 2 ADP + L-glutamate + phosphate + carbamoyl-phosphate + 2 H+  (cytosol)
   Genes: SMUL_0250 and SMUL_2659

6. acetylornithine transaminase EC-2.6.1.11 (ACOTA)
   L-glutamate + N-acetyl-L-glutamate 5-semialdehyde → N-acetyl-L-ornithine + 2-oxoglutarate  (cytosol)
   Genes: SMUL_1115

7. amino-acid N-acetyltransferase EC-2.3.1.1 (ACGS)
   acetyl-CoA + L-glutamate → H+ + coenzyme A + N-acetyl-L-glutamate  (cytosol)
   Genes: SMUL_2247

8. glutamate 5-kinase EC-2.7.2.11 (GLU5K)
   L-glutamate + ATP → L-glutamate 5-phosphate + ADP  (cytosol)
   Genes: SMUL_0677

9. glutamate-5-semialdehyde dehydrogenase EC-1.2.1.41 (G5SD)
   NADPH + H+ + L-glutamate 5-phosphate → NADP+ + phosphate + L-glutamate-5-semialdehyde  (cytosol)
   Genes: SMUL_1622